Lactobacillus crispatus strain UMNLC10 (Tjmoutinho/Lactobacillus): Reactions with no subsystem (part 1 of 2)
Organism: Lactobacillus crispatus
251 reactions and 181 genes.

1. N-Acyl-L-aspartate amidohydrolase, EC 3.5.1.15
   H2O + N-Acyl-L-aspartate ⇌ L-Aspartate + Carboxylic acid  (cytosol)
   Genes: 47770__SBML_DOTKSBML_DOT__peg_._783

2. aminopeptidase, EC 3.4.13.18
   H2O + gly-asp-L ⇌ Glycine + L-Aspartate  (cytosol)
   Genes: 47770__SBML_DOTKSBML_DOT__peg_._157 or 47770__SBML_DOTKSBML_DOT__peg_._890

3. Gly-Phe aminopeptidase, EC 3.4.11.2
   H2O + Gly-Phe ⇌ Glycine + L-Phenylalanine  (cytosol)
   Genes: 47770__SBML_DOTKSBML_DOT__peg_._157 or 47770__SBML_DOTKSBML_DOT__peg_._890

4. aminopeptidase, EC 3.4.13.18
   H2O + L-alanylglycine ⇌ Glycine + L-Alanine  (cytosol)
   Genes: 47770__SBML_DOTKSBML_DOT__peg_._157 or 47770__SBML_DOTKSBML_DOT__peg_._890

5. Gly-Try aminopeptidase, EC 3.4.11.2
   H2O + Gly-Tyr ⇌ Glycine + L-Tyrosine  (cytosol)
   Genes: 47770__SBML_DOTKSBML_DOT__peg_._157 or 47770__SBML_DOTKSBML_DOT__peg_._890

6. aminopeptidase, EC 3.4.13.18
   H2O + Gly-Gln ⇌ Glycine + L-Glutamine  (cytosol)
   Genes: 47770__SBML_DOTKSBML_DOT__peg_._157 or 47770__SBML_DOTKSBML_DOT__peg_._890

7. Gly-Cys aminopeptidase, EC 3.4.11.2
   H2O + Gly-Cys ⇌ Glycine + L-Cysteine  (cytosol)
   Genes: 47770__SBML_DOTKSBML_DOT__peg_._157 or 47770__SBML_DOTKSBML_DOT__peg_._890

8. methionyl aminopeptidase
   H2O + gly-glu-L ⇌ L-Glutamate + Glycine  (cytosol)
   Genes: 47770__SBML_DOTKSBML_DOT__peg_._157 or 47770__SBML_DOTKSBML_DOT__peg_._890

9. 10-Formyltetrahydrofolate:L-glutamate ligase (ADP-forming), EC 6.3.2.12, 6.3.2.17
   ATP + L-Glutamate + 10-Formyltetrahydrofolate → ADP + Phosphate + H+ + 10-Formyl-THF-L-glutamate  (cytosol)
   Genes: 47770__SBML_DOTKSBML_DOT__peg_._347 and 47770__SBML_DOTKSBML_DOT__peg_._347

10. methionyl aminopeptidase
   H2O + ala-L-glu-L ⇌ L-Glutamate + L-Alanine  (cytosol)
   Genes: 47770__SBML_DOTKSBML_DOT__peg_._157 or 47770__SBML_DOTKSBML_DOT__peg_._890

11. 4-Hydroxy-L-glutamate:2-oxoglutarate aminotransferase, EC 2.6.1.23
   2-Oxoglutarate + 4-Hydroxy-L-glutamate ⇌ L-Glutamate + 4-Hydroxy-2-oxoglutarate  (cytosol)
   Genes: 47770__SBML_DOTKSBML_DOT__peg_._284

12. ATP:L-glutamate 1-phosphotransferase, EC 2.7.2.13
   ATP + L-Glutamate + H+ ⇌ ADP + L-Glutamyl 1-phosphate  (cytosol)
   Genes: 47770__SBML_DOTKSBML_DOT__peg_._244

13. GramPositiveBiomass auto biomass
   41.2914 ATP + 0.00793966 NAD + 0.00793966 NADP + 0.00793966 CoA + 0.00793966 FAD + 0.00793966 Pyridoxal phosphate + 0.00793966 S-Adenosyl-L-methionine + 0.261005 L-Glutamate + 0.00793966 Heme + 0.00793966 Mn2+ + 0.409331 Glycine + 0.00793966 Zn2+ + 0.267561 L-Alanine + 0.0424026 GTP + 0.323695 L-Lysine + 0.148326 L-Aspartate + 0.00793966 GSH + 0.00793966 Sulfate + 0.193398 L-Arginine + 0.0261242 CTP + 0.261005 L-Glutamine + 0.216753 L-Serine + 0.00793966 TPP + 0.00793966 Cu2+ + 0.113498 L-Methionine + 0.0282247 UTP + 0.00793966 Ca2+ + 0.0544956 L-Tryptophan + 0.176189 L-Phenylalanine + 41.257 H+ + 0.11104 L-Tyrosine + 0.056954 L-Cysteine + 0.00793966 Tetrahydrofolate + 0.00793966 Cl- + 0.34746 L-Leucine + 0.0169675 dATP + 0.00793966 Putrescine + 0.0819482 L-Histidine + 0.161028 L-Proline + 0.148326 L-Asparagine + 0.00793966 Co2+ + 0.307716 L-Valine + 0.186842 L-Threonine + 0.00793966 Calomide + 0.00793966 10-Formyltetrahydrofolate + 0.00793966 K+ + 0.00793966 Riboflavin + 0.00990956 dGTP + 0.00793966 Mg + 0.00793966 Spermidine + 0.270429 L-Isoleucine + 0.00793966 5-Methyltetrahydrofolate + 0.00990956 dCTP + 0.0169675 TTP + 0.00793966 Siroheme + 0.00180606 Bactoprenyl diphosphate + 0.00793966 Fe2+ + 0.00793966 fe3 + 0.00180606 tcam + 0.00793966 ACP + 0.00793966 2-Demethylmenaquinone 8 + 0.00793966 Menaquinone 8 + 0.00858713 phosphatidylethanolamine dioctadecanoyl + 0.00858713 Phosphatidylglycerol dioctadecanoyl + 0.00793966 Ubiquinone-8 + 0.00180606 Peptidoglycan polymer (n subunits) + 0.00180606 glycerol teichoic acid (n=45), linked, unsubstituted + 0.00180606 glycerol teichoic acid (n=45), linked, D-ala substituted + 0.00180606 glycerol teichoic acid (n=45), linked, glucose substituted + 0.00858713 Diisoheptadecanoylphosphatidylethanolamine + 0.00858713 Dianteisoheptadecanoylphosphatidylethanolamine + 0.00858713 Diisoheptadecanoylphosphatidylglycerol + 0.00858713 Dianteisoheptadecanoylphosphatidylglycerol + 0.00180606 Stearoyllipoteichoic acid (n=24), linked, unsubstituted + 0.00180606 Isoheptadecanoyllipoteichoic acid (n=24), linked, unsubstituted + 0.00180606 Anteisoheptadecanoyllipoteichoic acid (n=24), linked, unsubstituted + 0.00180606 Stearoyllipoteichoic acid (n=24), linked, glucose substituted + 0.00180606 Isoheptadecanoyllipoteichoic acid (n=24), linked, glucose substituted + 0.00180606 Anteisoheptadecanoyllipoteichoic acid (n=24), linked, glucose substituted + 0.00180606 Stearoyllipoteichoic acid (n=24), linked, N-acetyl-D-glucosamine + 0.00180606 Isoheptadecanoyllipoteichoic acid (n=24), linked, N-acetyl-D-glucosamine + 0.00180606 Anteisoheptadecanoyllipoteichoic acid (n=24), linked, N-acetyl-D-glucosamine + 0.00180606 Stearoyllipoteichoic acid (n=24), linked, D-alanine substituted + 0.00180606 Isoheptadecanoyllipoteichoic acid (n=24), linked, D-alanine substituted + 0.00180606 Anteisoheptadecanoyllipoteichoic acid (n=24), linked, D-alanine substituted + 0.00858713 Stearoylcardiolipin (B. subtilis) + 0.00858713 Isoheptadecanoylcardiolipin (B. subtilis) + 0.00858713 Anteisoheptadecanoylcardiolipin (B. subtilis) + Protein biosynthesis + DNA replication + RNA transcription → 45.354 H2O + 41.257 ADP + 41.2491 Phosphate + 0.1849 PPi + 0.00793966 Dimethylbenzimidazole + 0.00793966 Cobinamide + Biomass + 0.00793966 apo-ACP + 0.00722423 Peptidoglycan polymer (n-1 subunits)  (cytosol)

14. Peptidoglycan subunit synthesis
   Undecaprenyl-diphospho-N-acetylmuramoyl--N-acetylglucosamine-L-ala-D-glu-meso-2-6-diaminopimeloyl-D-ala-D-ala + Peptidoglycan polymer (n-1 subunits) ⇌ Bactoprenyl diphosphate + Peptidoglycan polymer (n subunits)  (cytosol)
   Genes: 47770__SBML_DOTKSBML_DOT__peg_._1571 or 47770__SBML_DOTKSBML_DOT__peg_._2053

15. Teichoic acid (glucose substituted) export, EC 3.6.3.40
   Prenol-45n teichoic acid-glucose substituted + Peptidoglycan polymer (n-1 subunits) → H+ + Undecaprenylphosphate + glycerol teichoic acid (n=45), linked, glucose substituted  (cytosol)

16. Teichoic acid (D-alanine substituted) export, EC 3.6.3.40
   Prenol-45n teichoic acid-alanine substituted + Peptidoglycan polymer (n-1 subunits) → H+ + Undecaprenylphosphate + glycerol teichoic acid (n=45), linked, D-ala substituted  (cytosol)

17. Teichoic acid (unsubstituted) export, EC 3.6.3.40
   Prenol-45n teichoic acid + Peptidoglycan polymer (n-1 subunits) → H+ + Undecaprenylphosphate + glycerol teichoic acid (n=45), linked, unsubstituted  (cytosol)

18. methionyl aminopeptidase
   H2O + ala-L-Thr-L ⇌ L-Alanine + L-Threonine  (cytosol)
   Genes: 47770__SBML_DOTKSBML_DOT__peg_._157 or 47770__SBML_DOTKSBML_DOT__peg_._890

19. aminopeptidase, EC 3.4.13.18
   H2O + Ala-Gln ⇌ L-Alanine + L-Glutamine  (cytosol)
   Genes: 47770__SBML_DOTKSBML_DOT__peg_._157 or 47770__SBML_DOTKSBML_DOT__peg_._890

20. aminopeptidase, EC 3.4.13.18
   H2O + ala-L-asp-L ⇌ L-Alanine + L-Aspartate  (cytosol)
   Genes: 47770__SBML_DOTKSBML_DOT__peg_._157 or 47770__SBML_DOTKSBML_DOT__peg_._890

21. aminopeptidase, EC 3.4.13.18
   H2O + Ala-His ⇌ L-Alanine + L-Histidine  (cytosol)
   Genes: 47770__SBML_DOTKSBML_DOT__peg_._157 or 47770__SBML_DOTKSBML_DOT__peg_._890

22. methionyl aminopeptidase
   H2O + H+ + met-L-ala-L ⇌ L-Alanine + L-Methionine  (cytosol)
   Genes: 47770__SBML_DOTKSBML_DOT__peg_._157 or 47770__SBML_DOTKSBML_DOT__peg_._890

23. aminopeptidase, EC 3.4.13.18
   H2O + Gly-Met ⇌ Glycine + L-Methionine  (cytosol)
   Genes: 47770__SBML_DOTKSBML_DOT__peg_._157 or 47770__SBML_DOTKSBML_DOT__peg_._890

24. Gly-Leu aminopeptidase, EC 3.4.11.2
   H2O + Gly-Leu ⇌ Glycine + L-Leucine  (cytosol)
   Genes: 47770__SBML_DOTKSBML_DOT__peg_._157 or 47770__SBML_DOTKSBML_DOT__peg_._890

25. Glycodeoxycholate amidohydrolase, EC 3.5.1.24
   H2O + Glycodeoxycholate ⇌ Glycine + Deoxycholate  (cytosol)
   Genes: 47770__SBML_DOTKSBML_DOT__peg_._58

26. methionyl aminopeptidase
   H2O + gly-asn-L ⇌ Glycine + L-Asparagine  (cytosol)
   Genes: 47770__SBML_DOTKSBML_DOT__peg_._157 or 47770__SBML_DOTKSBML_DOT__peg_._890

27. Taurodeoxycholate amidohydrolase, EC 3.5.1.24
   H2O + Taurodeoxycholate ⇌ Taurine + Deoxycholate  (cytosol)
   Genes: 47770__SBML_DOTKSBML_DOT__peg_._58

28. thiazole phosphate synthesis
   ATP + L-Tyrosine + L-Cysteine + 1-deoxy-D-xylulose5-phosphate → H2O + CO2 + PPi + AMP + L-Alanine + 2 H+ + 4-Methyl-5--2-phosphoethyl-thiazole + 4-Hydroxy-benzylalcohol  (cytosol)
   Genes: 47770__SBML_DOTKSBML_DOT__peg_._374

29. O-Acylcarnitine acylhydrolase, EC 3.1.1.28
   H2O + O-Acylcarnitine ⇌ Carboxylic acid + H+ + Carnitine  (cytosol)
   Genes: 47770__SBML_DOTKSBML_DOT__peg_._194

30. rxn07056, EC 3.5.1.1, 3.5.1.12, 3.5.1.19
   H2O + Amide ⇌ NH3 + Carboxylic acid  (cytosol)
   Genes: 47770__SBML_DOTKSBML_DOT__peg_._469

31. isohexadecanoyl-lipoteichoic acid synthesis (n=24), linked, unsubstituted, EC 2.7.8.12
   24 CDPglycerol + Diglucosyl-1,2 diisohexadecanoylglycerol ⇌ 24 CMP + 24 H+ + Isohexadecanoyllipoteichoic acid (n=24), linked, unsubstituted  (cytosol)
   Genes: 47770__SBML_DOTKSBML_DOT__peg_._54

32. isohexadecanoyl-lipoteichoic acid synthesis (n=24), unlinked, D-alanine substituted
   24 ATP + 24 D-Alanine + Isohexadecanoyllipoteichoic acid (n=24), linked, unsubstituted → 24 PPi + 24 AMP + 48 H+ + Isohexadecanoyllipoteichoic acid (n=24), linked, D-alanine substituted  (cytosol)
   Genes: 47770__SBML_DOTKSBML_DOT__peg_._1068

33. isohexadecanoyl-lipoteichoic acid synthesis (n=24), linked, glucose substituted, EC 2.4.1.52
   24 UDP-glucose + Isohexadecanoyllipoteichoic acid (n=24), linked, unsubstituted ⇌ 24 UDP + Isohexadecanoyllipoteichoic acid (n=24), linked, glucose substituted  (cytosol)
   Genes: 47770__SBML_DOTKSBML_DOT__peg_._1818 or 47770__SBML_DOTKSBML_DOT__peg_._50

34. DNA replication
   → DNA replication  (cytosol)
   Genes: (47770__SBML_DOTKSBML_DOT__peg_._1677 or 47770__SBML_DOTKSBML_DOT__peg_._582) and (47770__SBML_DOTKSBML_DOT__peg_._427 or 47770__SBML_DOTKSBML_DOT__peg_._568) and 47770__SBML_DOTKSBML_DOT__peg_._1145 and 47770__SBML_DOTKSBML_DOT__peg_._1417 and 47770__SBML_DOTKSBML_DOT__peg_._1774 and 47770__SBML_DOTKSBML_DOT__peg_._1950 and 47770__SBML_DOTKSBML_DOT__peg_._1958 and 47770__SBML_DOTKSBML_DOT__peg_._574 and 47770__SBML_DOTKSBML_DOT__peg_._575 and 47770__SBML_DOTKSBML_DOT__peg_._59 and 47770__SBML_DOTKSBML_DOT__peg_._776 and 47770__SBML_DOTKSBML_DOT__peg_._777 and 47770__SBML_DOTKSBML_DOT__peg_._855 and 47770__SBML_DOTKSBML_DOT__peg_._877 and 47770__SBML_DOTKSBML_DOT__peg_._981 and 47770__SBML_DOTKSBML_DOT__peg_._984 and 47770__SBML_DOTKSBML_DOT__peg_._985 and 47770__SBML_DOTKSBML_DOT__peg_._988 and 47770__SBML_DOTKSBML_DOT__peg_._989

35. ATP:D-ribose-5-phosphate 1-phosphotransferase, EC 2.7.1.18
   ATP + H+ + ribose-5-phosphate ⇌ ADP + Ribose 1,5-bisphosphate  (cytosol)
   Genes: 47770__SBML_DOTKSBML_DOT__peg_._295

36. isohexadecanoyl-phosphatidate cytidylyltransferase, EC 2.7.7.41
   CTP + 1,2-diisohexadecanoyl-sn-glycerol 3-phosphate ⇌ PPi + H+ + CDP-1,2-diisohexadecanoylglycerol  (cytosol)
   Genes: 47770__SBML_DOTKSBML_DOT__peg_._817

37. isohexadecanoyl-CDPdiacylglycerol:sn-glycerol-3-phosphate 3-phosphatidyltransferase, EC 2.7.8.5
   Glycerol-3-phosphate + CDP-1,2-diisohexadecanoylglycerol ⇌ CMP + Diisohexadecanoylphosphatidylglycerophosphate  (cytosol)
   Genes: 47770__SBML_DOTKSBML_DOT__peg_._204

38. rxn03463, EC 2.4.99.8
   CMP-N-acetylneuraminate + GT1a ⇌ CMP + H+ + GQ1  (cytosol)
   Genes: 47770__SBML_DOTKSBML_DOT__peg_._883

39. Acylneuraminyl hydrolase, EC 3.2.1.18
   Neu5Ac + GT1b ⇌ H2O + GQ1  (cytosol)
   Genes: 47770__SBML_DOTKSBML_DOT__peg_._1698 or 47770__SBML_DOTKSBML_DOT__peg_._462

40. Lactose galactohydrolase, EC 3.2.1.108, 3.2.1.23
   H2O + LACT ⇌ D-Glucose + Galactose  (cytosol)
   Genes: 47770__SBML_DOTKSBML_DOT__peg_._1973 or (47770__SBML_DOTKSBML_DOT__peg_._1114 or 47770__SBML_DOTKSBML_DOT__peg_._1120) or 47770__SBML_DOTKSBML_DOT__peg_._1972 or (47770__SBML_DOTKSBML_DOT__peg_._1114 or 47770__SBML_DOTKSBML_DOT__peg_._1120)

41. Maltodextrin glucosidase (maltopentaose)
   H2O + Maltopentaose ⇌ D-Glucose + Maltotetraose  (cytosol)
   Genes: 47770__SBML_DOTKSBML_DOT__peg_._718

42. Maltodextrin glucosidase (maltohexaose)
   H2O + Maltohexaose ⇌ D-Glucose + Maltopentaose  (cytosol)
   Genes: 47770__SBML_DOTKSBML_DOT__peg_._718

43. Maltodextrin glucosidase (maltotetraose)
   H2O + Maltotetraose ⇌ D-Glucose + Amylotriose  (cytosol)
   Genes: 47770__SBML_DOTKSBML_DOT__peg_._718

44. D-glucose aldose-ketose-isomerase, EC 5.3.1.5
   D-Glucose ⇌ D-Fructose  (cytosol)
   Genes: 47770__SBML_DOTKSBML_DOT__peg_._291

45. ATP:D-fructose 6-phosphotransferase, EC 2.7.1.1, 2.7.1.4
   ATP + D-Fructose ⇌ ADP + H+ + D-fructose-6-phosphate  (cytosol)
   Genes: 47770__SBML_DOTKSBML_DOT__peg_._974

46. ITP:D-fructose-6-phosphate 1-phosphotransferase, EC 2.7.1.11
   ITP + D-fructose-6-phosphate ⇌ H+ + IDP + D-fructose-1,6-bisphosphate  (cytosol)
   Genes: 47770__SBML_DOTKSBML_DOT__peg_._1039 or 47770__SBML_DOTKSBML_DOT__peg_._1040

47. UTP:D-fructose-6-phosphate 1-phosphotransferase, EC 2.7.1.11
   UTP + D-fructose-6-phosphate ⇌ UDP + H+ + D-fructose-1,6-bisphosphate  (cytosol)
   Genes: 47770__SBML_DOTKSBML_DOT__peg_._1039 or 47770__SBML_DOTKSBML_DOT__peg_._1040

48. ADP:D-fructose-6-phosphate 1-phosphotransferase, EC 2.7.1.146
   ADP + D-fructose-6-phosphate ⇌ AMP + 2 H+ + D-fructose-1,6-bisphosphate  (cytosol)
   Genes: 47770__SBML_DOTKSBML_DOT__peg_._126

49. CTP:D-fructose-6-phosphate 1-phosphotransferase, EC 2.7.1.11
   CTP + D-fructose-6-phosphate ⇌ H+ + CDP + D-fructose-1,6-bisphosphate  (cytosol)
   Genes: 47770__SBML_DOTKSBML_DOT__peg_._1039 or 47770__SBML_DOTKSBML_DOT__peg_._1040

50. D-Mannitol-1-phosphate:NAD+ 5-oxidoreductase, EC 1.1.1.17
   NAD + D-mannitol-1-phosphate ⇌ NADH + H+ + D-fructose-6-phosphate  (cytosol)
   Genes: 47770__SBML_DOTKSBML_DOT__peg_._957 or 47770__SBML_DOTKSBML_DOT__peg_._957

51. D-mannose-6-phosphate aldose-ketose-isomerase, EC 5.3.1.8
   D-mannose-6-phosphate ⇌ D-fructose-6-phosphate  (cytosol)
   Genes: 47770__SBML_DOTKSBML_DOT__peg_._285

52. D-glucose-6-phosphate aldose-ketose-isomerase, EC 5.3.1.9
   D-glucose-6-phosphate ⇌ D-fructose-6-phosphate  (cytosol)
   Genes: 47770__SBML_DOTKSBML_DOT__peg_._291

53. Maltodextrin glucosidase (maltoheptaose)
   H2O + Maltoheptaose ⇌ D-Glucose + Maltohexaose  (cytosol)
   Genes: 47770__SBML_DOTKSBML_DOT__peg_._718

54. beta-glucosidase (methyl-alpha-D-glucoside), EC 3.2.1.21
   H2O + alpha-Methyl-D-glucoside ⇌ D-Glucose + Methanol  (cytosol)
   Genes: 47770__SBML_DOTKSBML_DOT__peg_._1698 or 47770__SBML_DOTKSBML_DOT__peg_._462

55. beta-glucosidase, EC 3.2.1.21
   H2O + beta-Methylglucoside ⇌ D-Glucose + Methanol  (cytosol)
   Genes: 47770__SBML_DOTKSBML_DOT__peg_._1698 or 47770__SBML_DOTKSBML_DOT__peg_._462

56. Gal-beta1->3GalNAc-beta1->4Gal-beta1->4Glc-beta1->1'Cer galactohydrolase, EC 3.2.1.23
   H2O + GA1 ⇌ Galactose + GA2  (cytosol)
   Genes: 47770__SBML_DOTKSBML_DOT__peg_._1114 or 47770__SBML_DOTKSBML_DOT__peg_._1120

57. rxn06752, EC 3.2.1.18
   H2O + GM2 ⇌ Neu5Ac + GA2  (cytosol)
   Genes: 47770__SBML_DOTKSBML_DOT__peg_._1698 or 47770__SBML_DOTKSBML_DOT__peg_._462

58. rxn06394, EC 3.2.1.18
   Neu5Ac + LacCer ⇌ H2O + GM3  (cytosol)
   Genes: 47770__SBML_DOTKSBML_DOT__peg_._1698 or 47770__SBML_DOTKSBML_DOT__peg_._462

59. rxn03467, EC 3.2.1.18
   H2O + GT1b ⇌ Neu5Ac + GD1b  (cytosol)
   Genes: 47770__SBML_DOTKSBML_DOT__peg_._1698 or 47770__SBML_DOTKSBML_DOT__peg_._462

60. rxn06760, EC 3.2.1.18
   Neu5Ac + GM1 ⇌ H2O + GD1a  (cytosol)
   Genes: 47770__SBML_DOTKSBML_DOT__peg_._1698 or 47770__SBML_DOTKSBML_DOT__peg_._462

61. rxn03185, EC 2.4.99.8
   CMP-N-acetylneuraminate + GD1a ⇌ CMP + H+ + GT1b  (cytosol)
   Genes: 47770__SBML_DOTKSBML_DOT__peg_._883

62. rxn06759, EC 2.4.99.8
   CMP-N-acetylneuraminate + GM1 ⇌ CMP + H+ + GD1b  (cytosol)
   Genes: 47770__SBML_DOTKSBML_DOT__peg_._883

63. ATP:nucleoside-phosphate phosphotransferase, EC 2.7.4.4
   ATP + Nucleoside phosphate ⇌ ADP + NDP  (cytosol)
   Genes: 47770__SBML_DOTKSBML_DOT__peg_._879

64. CDP-diacylglycerol synthetase (n-C14:1), EC 2.7.7.41
   CTP + 1,2-ditetradec-7-enoyl-sn-glycerol 3-phosphate ⇌ PPi + H+ + CDP-1,2-ditetradec-7-enoylglycerol  (cytosol)
   Genes: 47770__SBML_DOTKSBML_DOT__peg_._817

65. Phosphatidylglycerol synthase (n-C14:1), EC 2.7.8.5
   Glycerol-3-phosphate + CDP-1,2-ditetradec-7-enoylglycerol ⇌ CMP + Phosphatidylglycerophosphate ditetradec-7-enoyl  (cytosol)
   Genes: 47770__SBML_DOTKSBML_DOT__peg_._204

66. Glycerophosphodiester phosphodiesterase (Glycerophosphoglycerol), EC 3.1.4.46
   H2O + Glycerophosphoglycerol ⇌ H+ + Glycerol-3-phosphate + Glycerol  (cytosol)
   Genes: 47770__SBML_DOTKSBML_DOT__peg_._1855 or 47770__SBML_DOTKSBML_DOT__peg_._1906 or 47770__SBML_DOTKSBML_DOT__peg_._27

67. isopentadecanoyl-CDPdiacylglycerol:sn-glycerol-3-phosphate 3-phosphatidyltransferase, EC 2.7.8.5
   Glycerol-3-phosphate + CDP-1,2-diisopentadecanoylglycerol ⇌ CMP + Diisopentadecanoylphosphatidylglycerophosphate  (cytosol)
   Genes: 47770__SBML_DOTKSBML_DOT__peg_._204

68. anteisopentadecanoyl-CDPdiacylglycerol:sn-glycerol-3-phosphate 3-phosphatidyltransferase, EC 2.7.8.5
   Glycerol-3-phosphate + CDP-1,2-dianteisopentadecanoylglycerol ⇌ CMP + Dianteisopentadecanoylphosphatidylglycerophosphate  (cytosol)
   Genes: 47770__SBML_DOTKSBML_DOT__peg_._204

69. Phosphatidylglycerol synthase (n-C16:0), EC 2.7.8.5
   Glycerol-3-phosphate + CDP-1,2-dihexadecanoylglycerol ⇌ CMP + Phosphatidylglycerophosphate dihexadecanoyl  (cytosol)
   Genes: 47770__SBML_DOTKSBML_DOT__peg_._204

70. Phosphatidylglycerol synthase (n-C18:1), EC 2.7.8.5
   Glycerol-3-phosphate + CDP-1,2-dioctadec-11-enoylglycerol ⇌ CMP + Phosphatidylglycerophosphate dioctadec-11-enoyl  (cytosol)
   Genes: 47770__SBML_DOTKSBML_DOT__peg_._204

71. Phosphatidylglycerol synthase (n-C18:0), EC 2.7.8.5
   Glycerol-3-phosphate + CDP-1,2-dioctadecanoylglycerol ⇌ CMP + Phosphatidylglycerophosphate dioctadecanoyl  (cytosol)
   Genes: 47770__SBML_DOTKSBML_DOT__peg_._204

72. anteisoheptadecanoyl-CDPdiacylglycerol:sn-glycerol-3-phosphate 3-phosphatidyltransferase, EC 2.7.8.5
   Glycerol-3-phosphate + CDP-1,2-dianteisoheptadecanoylglycerol ⇌ CMP + Dianteisoheptadecanoylphosphatidylglycerophosphate  (cytosol)
   Genes: 47770__SBML_DOTKSBML_DOT__peg_._204

73. anteisoheptadecanoyl-Phosphatidylglycerophosphate phosphohydrolase, EC 3.1.3.27
   H2O + Dianteisoheptadecanoylphosphatidylglycerophosphate → Phosphate + H+ + Dianteisoheptadecanoylphosphatidylglycerol  (cytosol)

74. anteisoheptadecanoyl-cardiolipin synthase
   2 Dianteisoheptadecanoylphosphatidylglycerol → Glycerol + Anteisoheptadecanoylcardiolipin (B. subtilis)  (cytosol)

75. Phosphatidylglycerol synthase (n-C14:0), EC 2.7.8.5
   Glycerol-3-phosphate + CDP-1,2-ditetradecanoylglycerol ⇌ CMP + Phosphatidylglycerophosphate ditetradecanoyl  (cytosol)
   Genes: 47770__SBML_DOTKSBML_DOT__peg_._204

76. isoheptadecanoyl-CDPdiacylglycerol:sn-glycerol-3-phosphate 3-phosphatidyltransferase, EC 2.7.8.5
   Glycerol-3-phosphate + CDP-1,2-diisoheptadecanoylglycerol ⇌ CMP + Diisoheptadecanoylphosphatidylglycerophosphate  (cytosol)
   Genes: 47770__SBML_DOTKSBML_DOT__peg_._204

77. isoheptadecanoyl-Phosphatidylglycerophosphate phosphohydrolase, EC 3.1.3.27
   H2O + Diisoheptadecanoylphosphatidylglycerophosphate → Phosphate + H+ + Diisoheptadecanoylphosphatidylglycerol  (cytosol)

78. isoheptadecanoyl-cardiolipin synthase
   2 Diisoheptadecanoylphosphatidylglycerol → Glycerol + Isoheptadecanoylcardiolipin (B. subtilis)  (cytosol)

79. isotetradecanoyl-CDPdiacylglycerol:sn-glycerol-3-phosphate 3-phosphatidyltransferase, EC 2.7.8.5
   Glycerol-3-phosphate + CDP-1,2-diisotetradecanoylglycerol ⇌ CMP + Diisotetradecanoylphosphatidylglycerophosphate  (cytosol)
   Genes: 47770__SBML_DOTKSBML_DOT__peg_._204

80. Phosphatidylglycerol synthase (n-C12:0), EC 2.7.8.5
   Glycerol-3-phosphate + CDP-1,2-didodecanoylglycerol ⇌ CMP + Phosphatidylglycerophosphate didodecanoyl  (cytosol)
   Genes: 47770__SBML_DOTKSBML_DOT__peg_._204

81. Phosphatidylglycerol synthase (n-C16:1), EC 2.7.8.5
   Glycerol-3-phosphate + CDP-1,2-dihexadec-9-enoylglycerol ⇌ CMP + Phosphatidylglycerophosphate dihexadec-9-enoyl  (cytosol)
   Genes: 47770__SBML_DOTKSBML_DOT__peg_._204

82. anteisoheptadecanoyl-glycerol-3-phosphate O-acyltransferase, EC 2.3.1.15
   Glycerol-3-phosphate + fa12coa → CoA + 1-anteisoheptadecanoyl-sn-glycerol 3-phosphate  (cytosol)

83. anteisoheptadecanoyl-1-acylglycerol-3-phosphate O-acyltransferase, EC 2.3.1.51
   fa12coa + 1-anteisoheptadecanoyl-sn-glycerol 3-phosphate → CoA + H+ + 1,2-dianteisoheptadecanoyl-sn-glycerol 3-phosphate  (cytosol)

84. anteisoheptadecanoyl-phosphatidate cytidylyltransferase, EC 2.7.7.41
   CTP + 1,2-dianteisoheptadecanoyl-sn-glycerol 3-phosphate ⇌ PPi + H+ + CDP-1,2-dianteisoheptadecanoylglycerol  (cytosol)
   Genes: 47770__SBML_DOTKSBML_DOT__peg_._817

85. anteisoheptadecanoyl-CDPdiacylglycerol-serine O-phosphatidyltransferase, EC 2.7.8.8
   L-Serine + CDP-1,2-dianteisoheptadecanoylglycerol → CMP + 2 H+ + Dianteisoheptadecanoylphosphatidylserine  (cytosol)

86. anteisoheptadecanoyl-phosphatidylserine decarboxylase, EC 4.1.1.65
   2 H+ + Dianteisoheptadecanoylphosphatidylserine → CO2 + Dianteisoheptadecanoylphosphatidylethanolamine  (cytosol)

87. anteisoheptadecanoyl-phosphatidic acid phosphatase, EC 3.1.3.4
   H2O + 1,2-dianteisoheptadecanoyl-sn-glycerol 3-phosphate → Phosphate + H+ + 1,2-Dianteisoheptadecanoyl-sn-glycerol  (cytosol)

88. anteisoheptadecanoyl-UDP-glucosyltransferase (monoglucosyl)
   UDP-glucose + 1,2-Dianteisoheptadecanoyl-sn-glycerol → UDP + Monoglucosyl-1,2 dianteisoheptadecanoylglycerol  (cytosol)

89. anteisoheptadecanoyl-UDP-glucosyltransferase (diglucosyl)
   UDP-glucose + Monoglucosyl-1,2 dianteisoheptadecanoylglycerol → UDP + Diglucosyl-1,2 dianteisoheptadecanoylglycerol  (cytosol)

90. anteisoheptadecanoyl-lipoteichoic acid synthesis (n=24), linked, unsubstituted, EC 2.7.8.12
   24 CDPglycerol + Diglucosyl-1,2 dianteisoheptadecanoylglycerol ⇌ 24 CMP + 24 H+ + Anteisoheptadecanoyllipoteichoic acid (n=24), linked, unsubstituted  (cytosol)
   Genes: 47770__SBML_DOTKSBML_DOT__peg_._54

91. anteisoheptadecanoyl-lipoteichoic acid synthesis (n=24), linked, glucose substituted, EC 2.4.1.52
   24 UDP-glucose + Anteisoheptadecanoyllipoteichoic acid (n=24), linked, unsubstituted ⇌ 24 UDP + Anteisoheptadecanoyllipoteichoic acid (n=24), linked, glucose substituted  (cytosol)
   Genes: 47770__SBML_DOTKSBML_DOT__peg_._1818 or 47770__SBML_DOTKSBML_DOT__peg_._50

92. anteisoheptadecanoyl-lipoteichoic acid synthesis (n=24), unlinked, D-alanine substituted
   24 ATP + 24 D-Alanine + Anteisoheptadecanoyllipoteichoic acid (n=24), linked, unsubstituted → 24 PPi + 24 AMP + 48 H+ + Anteisoheptadecanoyllipoteichoic acid (n=24), linked, D-alanine substituted  (cytosol)
   Genes: 47770__SBML_DOTKSBML_DOT__peg_._1068

93. anteisoheptadecanoyl-lipoteichoic acid synthesis (n=24), linked, N-acetylglucosamine substituted, EC 2.7.8.-
   24 UDP-N-acetylglucosamine + Anteisoheptadecanoyllipoteichoic acid (n=24), linked, unsubstituted → 24 UDP + Anteisoheptadecanoyllipoteichoic acid (n=24), linked, N-acetyl-D-glucosamine  (cytosol)

94. isoheptadecanoyl-glycerol-3-phosphate O-acyltransferase, EC 2.3.1.15
   Glycerol-3-phosphate + fa11coa → CoA + 1-isoheptadecanoyl-sn-glycerol 3-phosphate  (cytosol)

95. isoheptadecanoyl-1-acylglycerol-3-phosphate O-acyltransferase, EC 2.3.1.51
   fa11coa + 1-isoheptadecanoyl-sn-glycerol 3-phosphate → CoA + H+ + 1,2-diisoheptadecanoyl-sn-glycerol 3-phosphate  (cytosol)

96. isoheptadecanoyl-phosphatidate cytidylyltransferase, EC 2.7.7.41
   CTP + 1,2-diisoheptadecanoyl-sn-glycerol 3-phosphate ⇌ PPi + H+ + CDP-1,2-diisoheptadecanoylglycerol  (cytosol)
   Genes: 47770__SBML_DOTKSBML_DOT__peg_._817

97. isoheptadecanoyl-CDPdiacylglycerol-serine O-phosphatidyltransferase, EC 2.7.8.8
   L-Serine + CDP-1,2-diisoheptadecanoylglycerol → CMP + 2 H+ + Diisoheptadecanoylphosphatidylserine  (cytosol)

98. isoheptadecanoyl-phosphatidylserine decarboxylase, EC 4.1.1.65
   2 H+ + Diisoheptadecanoylphosphatidylserine → CO2 + Diisoheptadecanoylphosphatidylethanolamine  (cytosol)

99. isoheptadecanoyl-phosphatidic acid phosphatase, EC 3.1.3.4
   H2O + 1,2-diisoheptadecanoyl-sn-glycerol 3-phosphate → Phosphate + H+ + 1,2-Diisoheptadecanoyl-sn-glycerol  (cytosol)

100. isoheptadecanoyl-UDP-glucosyltransferase (monoglucosyl)
   UDP-glucose + 1,2-Diisoheptadecanoyl-sn-glycerol → UDP + Monoglucosyl-1,2 diisoheptadecanoylglycerol  (cytosol)

101. isoheptadecanoyl-UDP-glucosyltransferase (diglucosyl)
   UDP-glucose + Monoglucosyl-1,2 diisoheptadecanoylglycerol → UDP + Diglucosyl-1,2 diisoheptadecanoylglycerol  (cytosol)

102. isoheptadecanoyl-lipoteichoic acid synthesis (n=24), linked, unsubstituted, EC 2.7.8.12
   24 CDPglycerol + Diglucosyl-1,2 diisoheptadecanoylglycerol ⇌ 24 CMP + 24 H+ + Isoheptadecanoyllipoteichoic acid (n=24), linked, unsubstituted  (cytosol)
   Genes: 47770__SBML_DOTKSBML_DOT__peg_._54

103. isoheptadecanoyl-lipoteichoic acid synthesis (n=24), linked, glucose substituted, EC 2.4.1.52
   24 UDP-glucose + Isoheptadecanoyllipoteichoic acid (n=24), linked, unsubstituted ⇌ 24 UDP + Isoheptadecanoyllipoteichoic acid (n=24), linked, glucose substituted  (cytosol)
   Genes: 47770__SBML_DOTKSBML_DOT__peg_._1818 or 47770__SBML_DOTKSBML_DOT__peg_._50

104. isoheptadecanoyl-lipoteichoic acid synthesis (n=24), unlinked, D-alanine substituted
   24 ATP + 24 D-Alanine + Isoheptadecanoyllipoteichoic acid (n=24), linked, unsubstituted → 24 PPi + 24 AMP + 48 H+ + Isoheptadecanoyllipoteichoic acid (n=24), linked, D-alanine substituted  (cytosol)
   Genes: 47770__SBML_DOTKSBML_DOT__peg_._1068

105. isoheptadecanoyl-lipoteichoic acid synthesis (n=24), linked, N-acetylglucosamine substituted, EC 2.7.8.-
   24 UDP-N-acetylglucosamine + Isoheptadecanoyllipoteichoic acid (n=24), linked, unsubstituted → 24 UDP + Isoheptadecanoyllipoteichoic acid (n=24), linked, N-acetyl-D-glucosamine  (cytosol)

106. Lysophospholipase L2 (2-acylglycerophosphotidate, n-C18:0), EC 3.1.1.5
   2 H+ + Glycerol-3-phosphate + ocdca → H2O + 2-octadecanoyl-sn-glycerol 3-phosphate  (cytosol)

107. Phospholipase A1 (phosphatidate, n-C18:0) (periplasm), EC 3.1.1.32
   H+ + ocdca + 2-octadecanoyl-sn-glycerol 3-phosphate → H2O + 1,2-dioctadecanoyl-sn-glycerol 3-phosphate  (cytosol)

108. CDP-diacylglycerol synthetase (n-C18:0), EC 2.7.7.41
   CTP + 1,2-dioctadecanoyl-sn-glycerol 3-phosphate ⇌ PPi + H+ + CDP-1,2-dioctadecanoylglycerol  (cytosol)
   Genes: 47770__SBML_DOTKSBML_DOT__peg_._817

109. Phosphatidate phosphatase (n-C18:0), EC 3.1.3.4
   H2O + 1,2-dioctadecanoyl-sn-glycerol 3-phosphate → Phosphate + H+ + 1,2-Diacyl-sn-glycerol dioctadecanoyl  (cytosol)

110. stearoyl-UDP-glucosyltransferase (monoglucosyl)
   UDP-glucose + 1,2-Diacyl-sn-glycerol dioctadecanoyl → UDP + Monoglucosyl-1,2 distearoylglycerol  (cytosol)

111. stearoyl-UDP-glucosyltransferase (diglucosyl)
   UDP-glucose + Monoglucosyl-1,2 distearoylglycerol → UDP + Diglucosyl-1,2 distearoylglycerol  (cytosol)

112. stearoyl-lipoteichoic acid synthesis (n=24), linked, unsubstituted, EC 2.7.8.12
   24 CDPglycerol + Diglucosyl-1,2 distearoylglycerol ⇌ 24 CMP + 24 H+ + Stearoyllipoteichoic acid (n=24), linked, unsubstituted  (cytosol)
   Genes: 47770__SBML_DOTKSBML_DOT__peg_._54

113. stearoyl-lipoteichoic acid synthesis (n=24), linked, glucose substituted, EC 2.4.1.52
   24 UDP-glucose + Stearoyllipoteichoic acid (n=24), linked, unsubstituted ⇌ 24 UDP + Stearoyllipoteichoic acid (n=24), linked, glucose substituted  (cytosol)
   Genes: 47770__SBML_DOTKSBML_DOT__peg_._1818 or 47770__SBML_DOTKSBML_DOT__peg_._50

114. stearoyl-lipoteichoic acid synthesis (n=24), unlinked, D-alanine substituted
   24 ATP + 24 D-Alanine + Stearoyllipoteichoic acid (n=24), linked, unsubstituted → 24 PPi + 24 AMP + 48 H+ + Stearoyllipoteichoic acid (n=24), linked, D-alanine substituted  (cytosol)
   Genes: 47770__SBML_DOTKSBML_DOT__peg_._1068

115. stearoyl-lipoteichoic acid synthesis (n=24), linked, N-acetylglucosamine substituted, EC 2.7.8.-
   24 UDP-N-acetylglucosamine + Stearoyllipoteichoic acid (n=24), linked, unsubstituted → 24 UDP + Stearoyllipoteichoic acid (n=24), linked, N-acetyl-D-glucosamine  (cytosol)

116. NADH dehydrogenase (menaquinone-8 & 0 protons), EC 1.6.5.3
   NADH + H+ + Menaquinone 8 → NAD + Menaquinol 8  (cytosol)
   Genes: 47770__SBML_DOTKSBML_DOT__peg_._2013

117. quinone reductase, EC 1.6.5.2, 1.6.5.3
   NADH + H+ + 2-Demethylmenaquinone 8 ⇌ NAD + 2-Demethylmenaquinol 8  (cytosol)
   Genes: 47770__SBML_DOTKSBML_DOT__peg_._2013

118. rxn02687, EC 1.1.1.379, 1.2.1.-
   NAD + (R)-Mandelate ⇌ NADH + H+ + Benzoylformate  (cytosol)
   Genes: 47770__SBML_DOTKSBML_DOT__peg_._1795

119. ATP:sedoheptulose 1-phosphotransferase, EC 2.7.1.3
   ATP + Volemulose ⇌ ADP + Sedoheptulose 1-phosphate  (cytosol)
   Genes: 47770__SBML_DOTKSBML_DOT__peg_._398

120. reduced-riboflavin:NAD+ oxidoreductase, EC 1.5.1.30, 1.5.1.41
   NADH + 2 H+ + Riboflavin ⇌ NAD + Reduced riboflavin  (cytosol)
   Genes: 47770__SBML_DOTKSBML_DOT__peg_._886

121. NAD kinase (dTTP), EC 2.7.1.23
   NAD + TTP ⇌ NADP + H+ + dTDP  (cytosol)
   Genes: 47770__SBML_DOTKSBML_DOT__peg_._190

122. methionyl aminopeptidase
   H2O + gly-pro-L → Glycine + L-Proline  (cytosol)
   Genes: 47770__SBML_DOTKSBML_DOT__peg_._157 or 47770__SBML_DOTKSBML_DOT__peg_._890

123. isotetradecanoyl-phosphatidate cytidylyltransferase, EC 2.7.7.41
   CTP + 1,2-diisotetradecanoyl-sn-glycerol 3-phosphate ⇌ PPi + H+ + CDP-1,2-diisotetradecanoylglycerol  (cytosol)
   Genes: 47770__SBML_DOTKSBML_DOT__peg_._817

124. lactate oxidation, EC 1.1.2.3
   L-Lactate + Ubiquinone-8 → Pyruvate + Ubiquinol-8  (cytosol)
   Genes: 47770__SBML_DOTKSBML_DOT__peg_._1265 or 47770__SBML_DOTKSBML_DOT__peg_._525 or 47770__SBML_DOTKSBML_DOT__peg_._602